Path2Models BMID000000141182: Methane metabolism
Organism: Sphaerochaeta pleomorpha (strain ATCC BAA-1885 / DSM 22778 / Grapes)
21 reactions and 35 genes.
The model assigns no subsystems; reactions are grouped by the KEGG pathway of their KEGG reaction, so a group may be only a fragment of its pathway. Arrows are two-way because the pipeline did not curate directions.

1. D-fructose-1,6-bisphosphate D-glyceraldehyde-3-phosphate-lyase (glycerone-phosphate-forming) (MNXR2184_i), EC 4.1.2.13
   D-fructofuranose 1,6-bisphosphate(4-) ⇌ D-glyceraldehyde 3-phosphate + glycerone phosphate  (intracellular)
   Genes: SpiGrapes_0166 or SpiGrapes_2267 or SpiGrapes_3078

2. ATP:glycerone phosphotransferase (MNXR1537_i), EC 2.7.1.29
   H(+) + ADP + glycerone phosphate ⇌ ATP + glycerone  (intracellular)
   Genes: SpiGrapes_0179 or SpiGrapes_0180 or SpiGrapes_1727 or SpiGrapes_1736 or SpiGrapes_1737

3. ATP:D-fructose-6-phosphate 1-phosphotransferase (MNXR39694_i), EC 2.7.1.11
   H(+) + D-fructofuranose 1,6-bisphosphate(4-) + ADP ⇌ ATP + beta-D-fructofuranose 6-phosphate(2-)  (intracellular)
   Genes: SpiGrapes_2073

4. D-Fructose-1,6-bisphosphate 1-phosphohydrolase (MNXR39683_i), EC 3.1.3.11
   H2O + D-fructofuranose 1,6-bisphosphate(4-) ⇌ beta-D-fructofuranose 6-phosphate(2-) + phosphate  (intracellular)
   Genes: SpiGrapes_2073

5. 3-Phosphoserine:2-oxoglutarate aminotransferase (MNXR32268_i), EC 2.6.1.52
   2-oxoglutarate + O-phospho-L-serine ⇌ 3-phospho-hydroxypyruvate + L-glutamate  (intracellular)
   Genes: SpiGrapes_0127

6. 3-Phospho-D-glycerate:NAD+ 2-oxidoreductase (MNXR4184_i), EC 1.1.1.95
   H(+) + NADH(2-) + 3-phospho-hydroxypyruvate ⇌ 3-phospho-D-glycerate + NAD(+)  (intracellular)
   Genes: SpiGrapes_0126

7. 2-Phospho-D-glycerate 2,3-phosphomutase (MNXR4195_i), EC 5.4.2.1, 5.4.2.4
   3-phospho-D-glycerate ⇌ 2-phospho-D-glycerate  (intracellular)
   Genes: SpiGrapes_1901 or SpiGrapes_2305

8. 2-phospho-D-glycerate hydro-lyase (phosphoenolpyruvate-forming) (MNXR1898_i), EC 4.2.1.11
   H2O + phosphoenolpyruvate ⇌ 2-phospho-D-glycerate  (intracellular)
   Genes: SpiGrapes_2553

9. methanol:NAD+ oxidoreductase (MNXR640_i), EC 1.1.1.244
   H(+) + NADH(2-) + formaldehyde ⇌ methanol + NAD(+)  (intracellular)
   Genes: SpiGrapes_3209

10. Methanol:oxygen oxidereductase (MNXR10335_i), EC 1.1.3.13
   hydrogen peroxide + formaldehyde ⇌ methanol + dioxygen  (intracellular)
   Genes: SpiGrapes_3209

11. methanol:ferricytochrome-c oxidoreductase (MNXR14745_i), EC 1.1.2.7
   2 H(+) + 2 ferrocytochrome c + formaldehyde ⇌ methanol + 2 ferricytochrome c  (intracellular)
   Genes: SpiGrapes_3209

12. O-phospho-L-serine phosphohydrolase (MNXR4486_i), EC 3.1.3.2, 3.1.3.26, 3.1.3.3, 3.1.3.8
   H2O + O-phospho-L-serine ⇌ L-serine + phosphate  (intracellular)
   Genes: SpiGrapes_0662 or SpiGrapes_1136

13. 5,10-Methylenetetrahydrofolate:glycine hydroxymethyltransferase (MNXR2619_i), EC 2.1.2.1
   (6R)-5,10-methylenetetrahydrofolate + H2O + glycine ⇌ L-serine + (6S)-5,6,7,8-tetrahydrofolate  (intracellular)
   Genes: SpiGrapes_2729 or SpiGrapes_2940

14. 5,10-methylenetetrahydromethanopterin:glycine hydroxymethyltransferase (MNXR18595_i), EC 2.1.2.-, 2.1.2.1
   H2O + glycine + 5,10-methylenetetrahydromethanopterin(3-) ⇌ L-serine + 5,6,7,8-tetrahydromethanopterin(3-)  (intracellular)
   Genes: SpiGrapes_2729

15. carbon monoxide dehydrogenase/acetyl-CoA synthase (CODH/ACS) (MNXR18594_i), EC 1.2.7.4, 1.2.99.2, 2.1.1.245, 2.3.1.-, 2.3.1.169
   H(+) + acetyl-CoA(4-) + 5,6,7,8-tetrahydromethanopterin(3-) ⇌ CoA + 5-methyl-5,6,7,8-tetrahydromethanopterin + carbon monoxide(1+)  (intracellular)
   Genes: SpiGrapes_0208 or SpiGrapes_0209 or SpiGrapes_0901 or SpiGrapes_1153 or SpiGrapes_1810 or SpiGrapes_3123 or SpiGrapes_3154

16. L-Serine:glyoxylate aminotransferase (MNXR5465_i), EC 2.6.1.45
   L-serine + glyoxylate ⇌ glycine + 3-hydroxypyruvate  (intracellular)
   Genes: SpiGrapes_2729

17. acetyl-CoA:phosphate acetyltransferase (MNXR4502_i), EC 2.3.1.8
   CoA + acetyl phosphate(2-) ⇌ acetyl-CoA(4-) + phosphate  (intracellular)
   Genes: SpiGrapes_2966

18. pyruvate:ferredoxin 2-oxidoreductase (CoA-acetylating) (MNXR56605_i), EC 1.2.7.-, 1.2.7.1
   H(+) + CO(2) + reduced ferredoxin + acetyl-CoA(4-) ⇌ CoA + oxidized ferredoxin + pyruvate  (intracellular)
   Genes: SpiGrapes_0834 or SpiGrapes_2588 or SpiGrapes_2589 or SpiGrapes_1857

19. ATP:pyruvate,water phosphotransferase (MNXR4414_i), EC 2.7.9.2
   H2O + pyruvate + ATP ⇌ 2 H(+) + AMP + phosphoenolpyruvate + phosphate  (intracellular)
   Genes: SpiGrapes_2243

20. phosphate:oxaloacetate carboxy-lyase (adding phosphate;phosphoenolpyruvate-forming) (MNXR4381_i), EC 4.1.1.31
   H(+) + oxaloacetate + phosphate ⇌ CO(2) + H2O + phosphoenolpyruvate  (intracellular)
   Genes: SpiGrapes_2231 or SpiGrapes_2322

21. ATP:acetate phosphotransferase (MNXR390_i), EC 2.7.2.1, 2.7.2.15
   acetyl phosphate(2-) + ADP ⇌ acetate + ATP  (intracellular)
   Genes: SpiGrapes_0107

Genes: SpiGrapes_0166, SpiGrapes_2267, SpiGrapes_3078, SpiGrapes_2553, SpiGrapes_1901, SpiGrapes_2305, SpiGrapes_2073, SpiGrapes_0126, SpiGrapes_0127, SpiGrapes_0662, SpiGrapes_1136, SpiGrapes_2729, SpiGrapes_2940, SpiGrapes_2966, SpiGrapes_0107, SpiGrapes_0179, SpiGrapes_0180, SpiGrapes_1727, SpiGrapes_1736, SpiGrapes_1737, SpiGrapes_0208, SpiGrapes_0209, SpiGrapes_0901, SpiGrapes_1153, SpiGrapes_1810, SpiGrapes_3123, SpiGrapes_3154, SpiGrapes_3209, SpiGrapes_0834, SpiGrapes_2588, SpiGrapes_2589, SpiGrapes_1857, SpiGrapes_2231, SpiGrapes_2322, SpiGrapes_2243